MLST in Mycobacterium tuberculosis H37Rv
Subsystem of Mycobacterium_tuberculosis_H37Rv_SEED_model (yw595/SEED), a genome-scale metabolic model of Mycobacterium tuberculosis H37Rv. It holds 4 reactions and 3 genes.

1. Acetyl-CoA:orthophosphate acetyltransferase (rxn00173), EC 2.3.1.8
   Phosphate + Acetyl-CoA + H+ <=> CoA + Acetylphosphate  (cytosol)
   Genes: peg.408

2. ATP:(d)GMP phosphotransferase (rxn01509), EC 2.7.4.8
   ATP + dGMP <=> ADP + dGDP  (cytosol)
   Genes: peg.1391

3. ATP:(d)GMP phosphotransferase (rxn00239), EC 2.7.4.8
   ATP + GMP <=> ADP + GDP  (cytosol)
   Genes: peg.1391

4. D-Glyceraldehyde-3-phosphate ketol-isomerase (rxn00747), EC 5.3.1.1
   Glyceraldehyde3-phosphate <=> Glycerone-phosphate  (cytosol)
   Genes: peg.1440

Genes: peg.408, peg.1391, peg.1440